Tryptophan metabolism in Vibrio splendidus (strain LGP32)
Subsystem of Path2Models BMID000000140212, a genome-scale metabolic model of Vibrio splendidus (strain LGP32). It holds 14 reactions and 15 genes.
The model assigns no subsystems; reactions are grouped by the KEGG pathway of their KEGG reaction, so a group may be only a fragment of its pathway. Arrows are two-way because the pipeline did not curate directions.

reaction | equation | compartment | EC | gene rule | PMID
MNXR1863_i: (S)-3-Hydroxybutanoyl-CoA hydro-lyase | H2O + crotonoyl-CoA(4-) <=> (S)-3-hydroxybutanoyl-CoA(4-) | intracellular | 4.2.1.-, 4.2.1.116, 4.2.1.17, 4.2.1.55 | VS_0041 or VS_0865 or MetaCyc_GH64_3586_MONOMER | -
MNXR2899_i: (S)-3-Hydroxybutanoyl-CoA:NAD+ oxidoreductase | H(+) + NADH(2-) + acetoacetyl-CoA(4-) <=> (S)-3-hydroxybutanoyl-CoA(4-) + NAD(+) | intracellular | 1.1.1.157, 1.1.1.211, 1.1.1.35 | VS_0041 or VS_0865 | -
MNXR103_i: 2-oxoadipate dehydrogenase complex | CoA + 2-oxoadipate(2-) + NAD(+) <=> NADH(2-) + CO(2) + glutaryl-CoA(5-) | intracellular | 1.2.1.52, 1.2.4.2, 1.8.1.4, 2.3.1.61 | VS_2243 | -
MNXR7538_i: L-tryptophan:oxygen 2-oxidoreductase (decarboxylating) | dioxygen + L-tryptophan zwitterion <=> CO(2) + H2O + indole-3-acetamide | intracellular | 1.13.12.3 | - | -
MNXR55042_i: Indole-3-acetamide amidohydrolase | H2O + indole-3-acetamide <=> NH4(+) + indole-3-acetate | intracellular | 3.5.1.4 | MetaCyc_GH64_3119_MONOMER | -
MNXR654_i: Indole-3-acetaldehyde:NAD+ oxidoreductase | H2O + indole-3-acetaldehyde + NAD(+) <=> 2 H(+) + NADH(2-) + indole-3-acetate | intracellular | 1.2.1.3 | VS_II0617 or VS_II0904 or VS_II1334 or MetaCyc_GH64_4405_MONOMER | -
MNXR275_i: 5-Hydroxyindoleacetaldehyde:NAD+ oxidoreductase | 2 H(+) + NADH(2-) + (5-hydroxyindol-3-yl)acetate <=> (5-hydroxyindol-3-yl)acetaldehyde + H2O + NAD(+) | intracellular | 1.2.1.3 | VS_II0617 or VS_II0904 or VS_II1334 or MetaCyc_GH64_4405_MONOMER | -
MNXR274_i: 5-hydroxyindoleacetaldehyde:oxygen oxidoreductase | H(+) + (5-hydroxyindol-3-yl)acetate + hydrogen peroxide <=> (5-hydroxyindol-3-yl)acetaldehyde + H2O + dioxygen | intracellular | 1.2.3.1 | VS_II0617 or VS_II0904 or VS_II1334 | -
MNXR46091_i: R02670 | 2 H(+) + 2 hydrogen peroxide + 2 superoxide + Cinnavalininate <=> 2 3-hydroxyanthranilate + 4 dioxygen | intracellular | 1.11.1.21, 1.11.1.6 | VS_II0148 | -
MNXR5136_i: L-tryptophan indole-lyase (deaminating; pyruvate-forming) | H2O + L-tryptophan zwitterion <=> NH4(+) + pyruvate + indole | intracellular | 4.1.99.1 | VS_1262 or MetaCyc_GH64_1232_MONOMER | -
MNXR15529_i: Indole-3-acetamide hydro-lyase | indole-3-acetamide <=> indole-3-acetonitrile + H2O | intracellular | 4.2.1.84 | - | -
MNXR341_i: Acetyl-CoA:acetyl-CoA C-acetyltransferase | CoA + acetoacetyl-CoA(4-) <=> 2 acetyl-CoA(4-) | intracellular | 2.3.1.16, 2.3.1.9 | VS_II0585 | -
MNXR4558_i: R04293 | H2O + quinolinate(2-) <=> cis,cis-2-amino-3-(3-oxoprop-1-enyl)but-2-enedioate | intracellular | - | - | -
MNXR32513_i: L-Tryptophan:2-oxoglutarate aminotransferase | 2-oxoglutarate + L-tryptophan zwitterion <=> 3-(indol-3-yl)pyruvate + L-glutamate | intracellular | 2.6.1.27 | MetaCyc_GH64_3796_MONOMER or MetaCyc_GH64_1787_MONOMER | -